Transport, Outer Membrane Porin in an organism or community that the file does not name
Subsystem of D2M19 (xinsun12/ChemostatModel_ModularDenitrification_clean), a genome-scale metabolic model of an organism or community that the file does not name. It holds 152 reactions and 4 genes.
The model file names no subsystems; reactions are grouped by the subsystem or pathway that their identifiers have in BiGG, VMH, KEGG or MetaCyc, so a group may be only a fragment of its pathway.

1. (S)-Propane-1,2-diol transport via diffusion (extracellular to periplasm) (12PPDStex)
   (S)-Propane-1,2-diol [extracellular space] ⇌ (S)-Propane-1,2-diol [periplasm]
   Genes: SEED_fig_6666666_289150_peg_2100

2. LalaDgluMdap (tripeptide) transport via diffusion (extracellular to periplasm) (3PEPTtex)
   L-alanine-D-glutamate-meso-2,6-diaminoheptanedioate [extracellular space] ⇌ L-alanine-D-glutamate-meso-2,6-diaminoheptanedioate [periplasm]
   Genes: SEED_fig_6666666_289150_peg_2100

3. 4-hydroxy-benzyl alcohol transport via diffusion (extracellular to periplasm) (4HBAtex)
   4-Hydroxy-benzyl alcohol [extracellular space] ⇌ 4-Hydroxy-benzyl alcohol [periplasm]
   Genes: SEED_fig_6666666_289150_peg_521 or SEED_fig_6666666_289150_peg_58

4. 4-hydroxyphenylacetaldehyde transport via diffusion (extracellular to periplasm) (4HOXPACDtex)
   4-Hydroxyphenylacetaldehyde [extracellular space] ⇌ 4-Hydroxyphenylacetaldehyde [periplasm]
   Genes: SEED_fig_6666666_289150_peg_2100

5. LalaDgluMdapDala (pentapeptide) transport via diffusion (extracellular to periplasm) (4PEPTtex)
   L-alanine-D-glutamate-meso-2,6-diaminoheptanedioate-D-alanine [extracellular space] ⇌ L-alanine-D-glutamate-meso-2,6-diaminoheptanedioate-D-alanine [periplasm]
   Genes: SEED_fig_6666666_289150_peg_2100

6. 4-aminobutyrate transport via diffusion (extracellular to periplasm) (ABUTtex)
   4-Aminobutanoate [extracellular space] ⇌ 4-Aminobutanoate [periplasm]
   Genes: SEED_fig_6666666_289150_peg_2100

7. Acetaldehyde transport via diffusion (extracellular to periplasm) (ACALDtex)
   Acetaldehyde [extracellular space] ⇌ Acetaldehyde [periplasm]
   Genes: SEED_fig_6666666_289150_peg_2100

8. N-Acetyl-D-glucosamine transport via diffusion (extracellular to periplasm) (ACGAtex)
   N-Acetyl-D-glucosamine [extracellular space] ⇌ N-Acetyl-D-glucosamine [periplasm]
   Genes: SEED_fig_6666666_289150_peg_2100

9. N-acetyl-D-mannosamine transport via diffusion (extracellular to periplasm) (ACMANAtex)
   N-Acetyl-D-mannosamine [extracellular space] ⇌ N-Acetyl-D-mannosamine [periplasm]
   Genes: SEED_fig_6666666_289150_peg_2100

10. N-acetylmuramate transport via diffusion (extracellular to periplasm) (ACMUMtex)
   N-Acetylmuramate [extracellular space] → N-Acetylmuramate [periplasm]
   Genes: SEED_fig_6666666_289150_peg_2100

11. O-Acetyl-L-serine transport via diffusion (extracellular to periplasm) (ACSERtex)
   O-Acetyl-L-serine [extracellular space] ⇌ O-Acetyl-L-serine [periplasm]
   Genes: SEED_fig_6666666_289150_peg_2100

12. Acetate transport via diffusion (extracellular to periplasm) (ACtex)
   Acetate [extracellular space] ⇌ Acetate [periplasm]
   Genes: SEED_fig_6666666_289150_peg_2100 or SEED_fig_6666666_289150_peg_521 or SEED_fig_6666666_289150_peg_58

13. Adenine transport via diffusion (extracellular to periplasm) (ADEtex)
   Adenine [extracellular space] ⇌ Adenine [periplasm]
   Genes: SEED_fig_6666666_289150_peg_2100

14. Agmatine transport via diffusion (extracellular to periplasm) (AGMtex)
   Agmatine [extracellular space] ⇌ Agmatine [periplasm]
   Genes: SEED_fig_6666666_289150_peg_2100

15. D-alanyl-D-alanine (DalaDala) transport via diffusion (extracellular to periplasm) (ALAALAtex)
   D-Alanyl-D-alanine [extracellular space] ⇌ D-Alanyl-D-alanine [periplasm]
   Genes: SEED_fig_6666666_289150_peg_2100

16. L-alanine transport via diffusion (extracellular to periplasm) (ALAtex)
   L-Alanine [extracellular space] ⇌ L-Alanine [periplasm]
   Genes: SEED_fig_6666666_289150_peg_2100

17. GlcNAc-anhMurNAc transport via diffusion (extracellular to periplasm) (ANHGMtex)
   N-Acetyl-D-glucosamine(anhydrous)N-Acetylmuramic acid [extracellular space] ⇌ N-Acetyl-D-glucosamine(anhydrous)N-Acetylmuramic acid [periplasm]
   Genes: SEED_fig_6666666_289150_peg_2100

18. L-arabinose transport via diffusion (extracellular to periplasm) (ARBtex)
   L-Arabinose [extracellular space] ⇌ L-Arabinose [periplasm]
   Genes: SEED_fig_6666666_289150_peg_2100

19. L-arginine transport via diffusion (extracellular to periplasm) (ARGtex)
   L-Arginine [extracellular space] ⇌ L-Arginine [periplasm]
   Genes: SEED_fig_6666666_289150_peg_2100

20. L-asparagine transport via diffusion (extracellular to periplasm) (ASNtex)
   L-Asparagine [extracellular space] ⇌ L-Asparagine [periplasm]
   Genes: SEED_fig_6666666_289150_peg_2100

21. Arsenite transport via diffusion (extracellular to periplasm) (ASO3tex)
   Arsenite [extracellular space] ⇌ Arsenite [periplasm]
   Genes: SEED_fig_6666666_289150_peg_2100

22. L-aspartate transport via diffusion (extracellular to periplasm) (ASPtex)
   L-Aspartate [extracellular space] ⇌ L-Aspartate [periplasm]
   Genes: SEED_fig_6666666_289150_peg_2100

23. Butyrate transport via diffusion (extracellular to periplasm) (BUTtex)
   Butyrate (n-C4:0) [extracellular space] ⇌ Butyrate (n-C4:0) [periplasm]
   Genes: SEED_fig_6666666_289150_peg_2100 or SEED_fig_6666666_289150_peg_521 or SEED_fig_6666666_289150_peg_58

24. Calcium (Ca+2) transport via diffusion (extracellular to periplasm) (CA2tex), EC 3.6.3.8
   Calcium [extracellular space] ⇌ Calcium [periplasm]
   Genes: SEED_fig_6666666_289150_peg_2100 or SEED_fig_6666666_289150_peg_521 or SEED_fig_6666666_289150_peg_58

25. Cadmium (Cd+2) transport via diffusion (extracellular to periplasm) (CD2tex)
   Cadmium [extracellular space] ⇌ Cadmium [periplasm]
   Genes: SEED_fig_6666666_289150_peg_2100 or SEED_fig_6666666_289150_peg_521 or SEED_fig_6666666_289150_peg_58

26. L-Cysteinylglycine transport via diffusion (extracellular to periplasm) (CGLYtex)
   Cys-Gly [extracellular space] ⇌ Cys-Gly [periplasm]
   Genes: SEED_fig_6666666_289150_peg_2100

27. Choline transport via diffusion (extracellular to periplasm) (CHLtex)
   Choline [extracellular space] ⇌ Choline [periplasm]
   Genes: SEED_fig_6666666_289150_peg_2100

28. Chitobiose transport via diffusion (extracellular to periplasm) (CHTBStex)
   N,N'-diacetylchitobiose [extracellular space] ⇌ N,N'-diacetylchitobiose [periplasm]
   Genes: SEED_fig_6666666_289150_peg_2100

29. Chloride (Cl-1) transport via diffusion (extracellular to periplasm) (CLtex)
   Chloride [extracellular space] ⇌ Chloride [periplasm]
   Genes: SEED_fig_6666666_289150_peg_2100 or SEED_fig_6666666_289150_peg_521 or SEED_fig_6666666_289150_peg_58

30. Chloramphenicol transport via diffusion (extracellular to periplasm) (CMtex)
   Chloramphenicol [extracellular space] ⇌ Chloramphenicol [periplasm]
   Genes: SEED_fig_6666666_289150_peg_2100

31. CO2 transport via diffusion (extracellular to periplasm) (CO2tex)
   CO2 [extracellular space] ⇌ CO2 [periplasm]
   Genes: SEED_fig_6666666_289150_peg_2100 or SEED_fig_6666666_289150_peg_521 or SEED_fig_6666666_289150_peg_58

32. Cobalt (Co+2) transport via diffusion (extracellular to periplasm) (COBALT2tex)
   Co2+ [extracellular space] ⇌ Co2+ [periplasm]
   Genes: SEED_fig_6666666_289150_peg_2100 or SEED_fig_6666666_289150_peg_521 or SEED_fig_6666666_289150_peg_58

33. L-carnitine transport via diffusion (extracellular to periplasm) (CRNtex)
   L-Carnitine [extracellular space] ⇌ L-Carnitine [periplasm]
   Genes: SEED_fig_6666666_289150_peg_2100

34. Cytosine transport via diffusion (extracellular to periplasm) (CSNtex)
   Cytosine [extracellular space] ⇌ Cytosine [periplasm]
   Genes: SEED_fig_6666666_289150_peg_2100

35. Copper (Cu+2) transport via diffusion (extracellular to periplasm) (CU2tex)
   Cu2+ [extracellular space] ⇌ Cu2+ [periplasm]
   Genes: SEED_fig_6666666_289150_peg_2100 or SEED_fig_6666666_289150_peg_521 or SEED_fig_6666666_289150_peg_58

36. Cyanide transport via diffusion (extracellular to periplasm) (CYANtex)
   Hydrogen cyanide [extracellular space] ⇌ Hydrogen cyanide [periplasm]
   Genes: SEED_fig_6666666_289150_peg_2100

37. L-cysteine transport via diffusion (extracellular to periplasm) (CYStex)
   L-Cysteine [extracellular space] ⇌ L-Cysteine [periplasm]
   Genes: SEED_fig_6666666_289150_peg_2100

38. Cytidine transport via diffusion (extracellular to periplasm) (CYTDtex)
   Cytidine [extracellular space] ⇌ Cytidine [periplasm]
   Genes: SEED_fig_6666666_289150_peg_2100

39. D-Alanine transport via diffusion (extracellular to periplasm) (DALAtex)
   D-Alanine [extracellular space] ⇌ D-Alanine [periplasm]
   Genes: SEED_fig_6666666_289150_peg_2100

40. D-arabinose transport via diffusion (extracellular to periplasm) (DARBtex)
   D Arabinose [extracellular space] ⇌ D Arabinose [periplasm]
   Genes: SEED_fig_6666666_289150_peg_2100

41. Decanoate transport via diffusion (extracellular to periplasm) (DCAtex)
   Decanoate (n-C10:0) [extracellular space] ⇌ Decanoate (n-C10:0) [periplasm]
   Genes: SEED_fig_6666666_289150_peg_2100

42. Dihydroxyacetone transport via diffusion (extracellular to periplasm) (DHAtex)
   Dihydroxyacetone [extracellular space] ⇌ Dihydroxyacetone [periplasm]
   Genes: SEED_fig_6666666_289150_peg_2100

43. D-lactate transport via diffusion (extracellular to periplasm) (D_LACtex)
   D-Lactate [extracellular space] ⇌ D-Lactate [periplasm]
   Genes: SEED_fig_6666666_289150_peg_2100

44. Dimethyl sulfoxide transport via diffusion (extracellular to periplasm) (DMSOtex)
   Dimethyl sulfoxide [extracellular space] ⇌ Dimethyl sulfoxide [periplasm]
   Genes: SEED_fig_6666666_289150_peg_2100

45. Dimethyl sulfide transport via diffusion (extracellular to periplasm) (DMStex)
   Dimethyl sulfide [extracellular space] ⇌ Dimethyl sulfide [periplasm]
   Genes: SEED_fig_6666666_289150_peg_2100

46. Doxorubicin transport via diffusion (extracellular to periplasm) (DOXRBCNtex)
   Doxorubicin [extracellular space] ⇌ Doxorubicin [periplasm]
   Genes: SEED_fig_6666666_289150_peg_2100

47. Ethanol transport via diffusion (extracellular to periplasm) (ETOHtex)
   Ethanol [extracellular space] ⇌ Ethanol [periplasm]
   Genes: SEED_fig_6666666_289150_peg_2100 or SEED_fig_6666666_289150_peg_521 or SEED_fig_6666666_289150_peg_58

48. Formaldehyde transport via diffusion (extracellular to periplasm) (FALDtex)
   Formaldehyde [extracellular space] ⇌ Formaldehyde [periplasm]
   Genes: SEED_fig_6666666_289150_peg_2100

49. Iron (II) transport via diffusion (extracellular to periplasm) (FE2tex)
   Fe2+ [extracellular space] ⇌ Fe2+ [periplasm]
   Genes: SEED_fig_6666666_289150_peg_2100 or SEED_fig_6666666_289150_peg_521 or SEED_fig_6666666_289150_peg_58

50. Iron (III) transport via diffusion (extracellular to periplasm) (FE3tex)
   Fe3+ [extracellular space] ⇌ Fe3+ [periplasm]
   Genes: SEED_fig_6666666_289150_peg_2100 or SEED_fig_6666666_289150_peg_521 or SEED_fig_6666666_289150_peg_58

51. Formate transport via diffusion (extracellular to periplasm) (FORtex)
   Formate [extracellular space] ⇌ Formate [periplasm]
   Genes: SEED_fig_6666666_289150_peg_2100 or SEED_fig_6666666_289150_peg_521 or SEED_fig_6666666_289150_peg_58

52. D-fructose transport via diffusion (extracellular to periplasm) (FRUtex)
   D-Fructose [extracellular space] ⇌ D-Fructose [periplasm]
   Genes: SEED_fig_6666666_289150_peg_2100

53. Fumarate transport via diffusion (extracellular to periplasm) (FUMtex)
   Fumarate [extracellular space] ⇌ Fumarate [periplasm]
   Genes: SEED_fig_6666666_289150_peg_2100

54. Fusidic acid transport via diffusion (extracellular to periplasm) (FUSAtex)
   Fusidic acid [extracellular space] ⇌ Fusidic acid [periplasm]
   Genes: SEED_fig_6666666_289150_peg_2100

55. Glycero-3-phosphocholine transport via diffusion (extracellular to periplasm) (G3PCtex)
   Sn-Glycero-3-phosphocholine [extracellular space] ⇌ Sn-Glycero-3-phosphocholine [periplasm]
   Genes: SEED_fig_6666666_289150_peg_2100

56. Glycero-3-phosphoethanolamine transport via diffusion (extracellular to periplasm) (G3PEtex)
   Sn-Glycero-3-phosphoethanolamine [extracellular space] ⇌ Sn-Glycero-3-phosphoethanolamine [periplasm]
   Genes: SEED_fig_6666666_289150_peg_2100

57. Glycerophoglycerol transport via diffusion (extracellular to periplasm) (G3PGtex)
   Glycerophosphoglycerol [extracellular space] ⇌ Glycerophosphoglycerol [periplasm]
   Genes: SEED_fig_6666666_289150_peg_2100

58. Glycero-3-phospho-1-inositol transport via diffusion (extracellular to periplasm) (G3PItex)
   Sn-Glycero-3-phospho-1-inositol [extracellular space] ⇌ Sn-Glycero-3-phospho-1-inositol [periplasm]
   Genes: SEED_fig_6666666_289150_peg_2100

59. Glycerophosphserine transport via diffusion (extracellular to periplasm) (G3PStex)
   Glycerophosphoserine [extracellular space] ⇌ Glycerophosphoserine [periplasm]
   Genes: SEED_fig_6666666_289150_peg_2100

60. D-galactose transport via diffusion (extracellular to periplasm) (GALtex)
   D-Galactose [extracellular space] ⇌ D-Galactose [periplasm]
   Genes: SEED_fig_6666666_289150_peg_2100

61. D-glucosamine transport via diffusion (extracellular to periplasm) (GAMtex)
   D-Glucosamine [extracellular space] ⇌ D-Glucosamine [periplasm]
   Genes: SEED_fig_6666666_289150_peg_2100

62. Gamma-butyrobetaine transport via diffusion (extracellular to periplasm) (GBBTNtex)
   Gamma-butyrobetaine [extracellular space] ⇌ Gamma-butyrobetaine [periplasm]
   Genes: SEED_fig_6666666_289150_peg_2100

63. D-gluconate transport via diffusion (extracellular to periplasm) (GLCNtex)
   D-Gluconate [extracellular space] ⇌ D-Gluconate [periplasm]
   Genes: SEED_fig_6666666_289150_peg_2100

64. D-glucarate transport via diffusion (extracellular to periplasm) (GLCRtex)
   D-Glucarate [extracellular space] ⇌ D-Glucarate [periplasm]
   Genes: SEED_fig_6666666_289150_peg_2100

65. Glucose transport via diffusion (extracellular to periplasm) (GLCtex)
   D-Glucose [extracellular space] ⇌ D-Glucose [periplasm]
   Genes: SEED_fig_6666666_289150_peg_2100

66. D-glucuronat transport via diffusion (extracellular to periplasm) (GLCURtex)
   D-Glucuronate [extracellular space] ⇌ D-Glucuronate [periplasm]
   Genes: SEED_fig_6666666_289150_peg_2100 or SEED_fig_6666666_289150_peg_521 or SEED_fig_6666666_289150_peg_58

67. L-glutamine transport via diffusion (extracellular to periplasm) (GLNtex)
   L-Glutamine [extracellular space] ⇌ L-Glutamine [periplasm]
   Genes: SEED_fig_6666666_289150_peg_2100

68. L-glutamate transport via diffusion (extracellular to periplasm) (GLUtex)
   L-Glutamate [extracellular space] ⇌ L-Glutamate [periplasm]
   Genes: SEED_fig_6666666_289150_peg_2100

69. Glycine betaine transport via diffusion (extracellular to periplasm) (GLYBtex)
   Glycine betaine [extracellular space] ⇌ Glycine betaine [periplasm]
   Genes: SEED_fig_6666666_289150_peg_2100

70. Glycerol-2-phosphate transport via diffusion (extracellular to periplasm) (GLYC2Ptex)
   Glycerol 2-phosphate [extracellular space] ⇌ Glycerol 2-phosphate [periplasm]
   Genes: SEED_fig_6666666_289150_peg_2100

71. Glycerol-3-phosphate transport via diffusion (extracellular to periplasm) (GLYC3Ptex)
   Glycerol 3-phosphate [extracellular space] ⇌ Glycerol 3-phosphate [periplasm]
   Genes: SEED_fig_6666666_289150_peg_2100

72. Glycolate transport via diffusion (extracellular to periplasm) (GLYCLTtex)
   Glycolate [extracellular space] ⇌ Glycolate [periplasm]
   Genes: SEED_fig_6666666_289150_peg_2100

73. Glycerol transport via diffusion (extracellular to periplasm) (GLYCtex)
   Glycerol [extracellular space] ⇌ Glycerol [periplasm]
   Genes: SEED_fig_6666666_289150_peg_2100 or SEED_fig_6666666_289150_peg_521 or SEED_fig_6666666_289150_peg_58

74. Glycine transport via diffusion (extracellular to periplasm) (GLYtex)
   Glycine [extracellular space] ⇌ Glycine [periplasm]
   Genes: SEED_fig_6666666_289150_peg_2100

75. Glutathione transport via diffusion (extracellular to periplasm) (GTHRDtex)
   Reduced glutathione [extracellular space] ⇌ Reduced glutathione [periplasm]
   Genes: SEED_fig_6666666_289150_peg_2100

76. Hydrogen peroxide transport via diffusion (external) (H2O2tex)
   Hydrogen peroxide [extracellular space] ⇌ Hydrogen peroxide [periplasm]
   Genes: SEED_fig_6666666_289150_peg_2100

77. H2O transport via diffusion (extracellular to periplasm) (H2Otex)
   H2O [extracellular space] ⇌ H2O [periplasm]
   Genes: SEED_fig_6666666_289150_peg_2100 or SEED_fig_6666666_289150_peg_2548 or SEED_fig_6666666_289150_peg_521 or SEED_fig_6666666_289150_peg_58 (can also be spontaneous)

78. H2s transport via diffusion (extracellular to periplasm) (H2Stex)
   Hydrogen sulfide [extracellular space] ⇌ Hydrogen sulfide [periplasm]
   Genes: SEED_fig_6666666_289150_peg_2100

79. Hydrogen transport via diffusion (extracellular to periplasm) (H2tex)
   H2 [extracellular space] ⇌ H2 [periplasm]
   Genes: SEED_fig_6666666_289150_peg_2100 or SEED_fig_6666666_289150_peg_521 or SEED_fig_6666666_289150_peg_58

80. L-histidine transport via diffusion (extracellular to periplasm) (HIStex)
   L-Histidine [extracellular space] ⇌ L-Histidine [periplasm]
   Genes: SEED_fig_6666666_289150_peg_2100

81. L-homoserine transport via diffusion (extracellular to periplasm) (HOMtex)
   L-Homoserine [extracellular space] ⇌ L-Homoserine [periplasm]
   Genes: SEED_fig_6666666_289150_peg_2100

82. Proton transport via diffusion (extracellular to periplasm) (Htex)
   H+ [extracellular space] ⇌ H+ [periplasm]
   Genes: SEED_fig_6666666_289150_peg_2100 or SEED_fig_6666666_289150_peg_521 or SEED_fig_6666666_289150_peg_58

83. Hexanoate transport via diffusion (extracellular to periplasm) (HXAtex)
   Hexanoate (n-C6:0) [extracellular space] ⇌ Hexanoate (n-C6:0) [periplasm]
   Genes: SEED_fig_6666666_289150_peg_2100

84. Hypoxanthine transport via diffusion (extracellular to periplasm) (HYXNtex)
   Hypoxanthine [extracellular space] ⇌ Hypoxanthine [periplasm]
   Genes: SEED_fig_6666666_289150_peg_2100 or SEED_fig_6666666_289150_peg_521 or SEED_fig_6666666_289150_peg_58

85. L-isoleucine transport via diffusion (extracellular to periplasm) (ILEtex)
   L-Isoleucine [extracellular space] ⇌ L-Isoleucine [periplasm]
   Genes: SEED_fig_6666666_289150_peg_2100 or SEED_fig_6666666_289150_peg_521 or SEED_fig_6666666_289150_peg_58

86. Indole transport via diffusion (extracellular to periplasm) (INDOLEtex)
   Indole [extracellular space] ⇌ Indole [periplasm]
   Genes: SEED_fig_6666666_289150_peg_2100

87. Inositol transport via diffusion (extracellular to periplasm) (INSTtex)
   Myo-Inositol [extracellular space] ⇌ Myo-Inositol [periplasm]
   Genes: SEED_fig_6666666_289150_peg_2100

88. Potassium transport via diffusion (extracellular to periplasm) (Ktex)
   Potassium [extracellular space] ⇌ Potassium [periplasm]
   Genes: SEED_fig_6666666_289150_peg_2100 or SEED_fig_6666666_289150_peg_521 or SEED_fig_6666666_289150_peg_58

89. Lactose transport via diffusion (extracellular to periplasm) (LCTStex)
   Lactose [extracellular space] ⇌ Lactose [periplasm]
   Genes: SEED_fig_6666666_289150_peg_2100

90. L-leucine transport via diffusion (extracellular to periplasm) (LEUtex)
   L-Leucine [extracellular space] ⇌ L-Leucine [periplasm]
   Genes: SEED_fig_6666666_289150_peg_2100 or SEED_fig_6666666_289150_peg_521 or SEED_fig_6666666_289150_peg_58

91. L-lysine transport via diffusion (extracellular to periplasm) (LYStex)
   L-Lysine [extracellular space] ⇌ L-Lysine [periplasm]
   Genes: SEED_fig_6666666_289150_peg_2100 or SEED_fig_6666666_289150_peg_521 or SEED_fig_6666666_289150_peg_58

92. D-Malate transport via diffusion (extracellular to periplasm) (MALDtex)
   D-Malate [extracellular space] ⇌ D-Malate [periplasm]
   Genes: SEED_fig_6666666_289150_peg_2100

93. Malate transport via diffusion (extracellular to periplasm) (MALtex)
   L-Malate [extracellular space] ⇌ L-Malate [periplasm]
   Genes: SEED_fig_6666666_289150_peg_2100

94. D-mannose transport via diffusion (extracellular to periplasm) (MANtex)
   D-Mannose [extracellular space] ⇌ D-Mannose [periplasm]
   Genes: SEED_fig_6666666_289150_peg_2100

95. Melibiose transport via diffusion (extracellular to periplasm) (MELIBtex)
   Melibiose [extracellular space] ⇌ Melibiose [periplasm]
   Genes: SEED_fig_6666666_289150_peg_2100

96. Methanol transport via diffusion (extracellular to periplasm) (MEOHtex)
   Methanol [extracellular space] ⇌ Methanol [periplasm]
   Genes: SEED_fig_6666666_289150_peg_2100 or SEED_fig_6666666_289150_peg_521 or SEED_fig_6666666_289150_peg_58

97. L-methionine transport via diffusion (extracellular to periplasm) (METtex)
   L-Methionine [extracellular space] ⇌ L-Methionine [periplasm]
   Genes: SEED_fig_6666666_289150_peg_2100

98. Magnesium (Mg+2) transport via diffusion (extracellular to periplasm) (MG2tex)
   Magnesium [extracellular space] ⇌ Magnesium [periplasm]
   Genes: SEED_fig_6666666_289150_peg_2100 or SEED_fig_6666666_289150_peg_521 or SEED_fig_6666666_289150_peg_58

99. Minocycline transport via diffusion (extracellular to periplasm) (MINCYCtex)
   Minocycline [extracellular space] ⇌ Minocycline [periplasm]
   Genes: SEED_fig_6666666_289150_peg_2100

100. Mannitol transport via diffusion (extracellular to periplasm) (MNLtex)
   D-Mannitol [extracellular space] ⇌ D-Mannitol [periplasm]
   Genes: SEED_fig_6666666_289150_peg_2100

101. Manganese (Mn+2) transport via diffusion (extracellular to periplasm) (MNtex)
   Mn2+ [extracellular space] ⇌ Mn2+ [periplasm]
   Genes: SEED_fig_6666666_289150_peg_2100 or SEED_fig_6666666_289150_peg_521 or SEED_fig_6666666_289150_peg_58

102. Molybdate transport via diffusion (extracellular to periplasm) (MOBDtex)
   Molybdate [extracellular space] ⇌ Molybdate [periplasm]
   Genes: SEED_fig_6666666_289150_peg_2100 or SEED_fig_6666666_289150_peg_521 or SEED_fig_6666666_289150_peg_58

103. Methanesulfonate transport via diffusion (extracellular to periplasm) (MSO3tex)
   Methanesulfonate [extracellular space] ⇌ Methanesulfonate [periplasm]
   Genes: SEED_fig_6666666_289150_peg_2100 or SEED_fig_6666666_289150_peg_521 or SEED_fig_6666666_289150_peg_58

104. Nitrious oxide transport via diffusion (extracellular to periplasm) (N2Otex)
   Nitrous oxide [extracellular space] ⇌ Nitrous oxide [periplasm]
   Genes: SEED_fig_6666666_289150_peg_2100

105. Nicotinic acid transport via diffusion (extracellular to periplasm) (NACtex)
   Nicotinate [extracellular space] ⇌ Nicotinate [periplasm]
   Genes: SEED_fig_6666666_289150_peg_2100

106. Sodium transport via diffusion (extracellular to periplasm) (NAtex)
   Sodium [extracellular space] ⇌ Sodium [periplasm]
   Genes: SEED_fig_6666666_289150_peg_2100 or SEED_fig_6666666_289150_peg_521 or SEED_fig_6666666_289150_peg_58

107. Ammonia transport via diffusion (extracellular to periplasm) (NH4tex)
   Ammonium [extracellular space] ⇌ Ammonium [periplasm]
   Genes: SEED_fig_6666666_289150_peg_2100 or SEED_fig_6666666_289150_peg_521 or SEED_fig_6666666_289150_peg_58 (can also be spontaneous)

108. Nickel transport via diffusion (extracellular to periplasm) (NI2tex)
   Nickel [extracellular space] ⇌ Nickel [periplasm]
   Genes: SEED_fig_6666666_289150_peg_2100 or SEED_fig_6666666_289150_peg_521 or SEED_fig_6666666_289150_peg_58

109. NMN transport via diffusion (extracellular to periplasm) (NMNtex)
   NMN [extracellular space] ⇌ NMN [periplasm]
   Genes: SEED_fig_6666666_289150_peg_2100

110. Nitrite transport via diffusion (extracellular to periplasm) (NO2tex)
   Nitrite [extracellular space] ⇌ Nitrite [periplasm]
   Genes: SEED_fig_6666666_289150_peg_2100 or SEED_fig_6666666_289150_peg_521 or SEED_fig_6666666_289150_peg_58

111. Nitrate transport via diffusion (extracellular to periplasm) (NO3tex)
   Nitrate [extracellular space] ⇌ Nitrate [periplasm]
   Genes: SEED_fig_6666666_289150_peg_2100 or SEED_fig_6666666_289150_peg_521 or SEED_fig_6666666_289150_peg_58

112. Nitric oxide transport via diffusion (extracellular to periplasm) (NOtex)
   Nitric oxide [extracellular space] ⇌ Nitric oxide [periplasm]
   Genes: SEED_fig_6666666_289150_peg_2100

113. Oxygen transport via diffusion (extracellular to periplasm) (O2tex)
   O2 [extracellular space] ⇌ O2 [periplasm]
   Genes: SEED_fig_6666666_289150_peg_2100

114. Octanoate transport via diffusion (extracellular to periplasm) (OCTAtex)
   Octanoate (n-C8:0) [extracellular space] ⇌ Octanoate (n-C8:0) [periplasm]
   Genes: SEED_fig_6666666_289150_peg_2100

115. Ornithine transport via diffusion (extracellular to periplasm) (ORNtex)
   Ornithine [extracellular space] ⇌ Ornithine [periplasm]
   Genes: SEED_fig_6666666_289150_peg_2100

116. Orotate transport via diffusion (extracellular to periplasm) (OROTtex)
   Orotate [extracellular space] ⇌ Orotate [periplasm]
   Genes: SEED_fig_6666666_289150_peg_2100

117. Phenethylacetaldehyde transport via diffusion (extracellular to periplasm) (PACALDtex)
   Phenylacetaldehyde [extracellular space] ⇌ Phenylacetaldehyde [periplasm]
   Genes: SEED_fig_6666666_289150_peg_2100

118. Phosphate transport via diffusion (extracellular to periplasm) (PItex)
   Phosphate [extracellular space] ⇌ Phosphate [periplasm]
   Genes: SEED_fig_6666666_289150_peg_2100 or SEED_fig_6666666_289150_peg_521 or SEED_fig_6666666_289150_peg_58

119. Propionate transport via diffusion (PPAtex)
   Propionate (n-C3:0) [extracellular space] ⇌ Propionate (n-C3:0) [periplasm]
   Genes: SEED_fig_6666666_289150_peg_2100 or SEED_fig_6666666_289150_peg_521 or SEED_fig_6666666_289150_peg_58

120. L-Prolinylglycine transport via diffusion (extracellular to periplasm) (PROGLYtex)
   L-Prolinylglycine [extracellular space] ⇌ L-Prolinylglycine [periplasm]
   Genes: SEED_fig_6666666_289150_peg_2100

121. L-proline transport via diffusion (extracellular to periplasm) (PROtex)
   L-Proline [extracellular space] ⇌ L-Proline [periplasm]
   Genes: SEED_fig_6666666_289150_peg_2100

122. Putrescine transport via diffusion (extracellular to periplasm) (PTRCtex)
   Putrescine [extracellular space] ⇌ Putrescine [periplasm]
   Genes: SEED_fig_6666666_289150_peg_2100

123. Pyruvate transport via diffusion (extracellular to periplasm) (PYRtex)
   Pyruvate [extracellular space] ⇌ Pyruvate [periplasm]
   Genes: SEED_fig_6666666_289150_peg_2100 or SEED_fig_6666666_289150_peg_521 or SEED_fig_6666666_289150_peg_58

124. Quinate transport via diffusion (extracellular to periplasm) (QUIN2tex)
   Quinate [extracellular space] ⇌ Quinate [periplasm]
   Genes: SEED_fig_6666666_289150_peg_2100

125. Ribose transport via diffusion (extracellular to periplasm) (RIBtex)
   D-Ribose [extracellular space] ⇌ D-Ribose [periplasm]
   Genes: SEED_fig_6666666_289150_peg_2100

126. D-sorbitol transport via diffusion (extracellular to periplasm) (SBTtex)
   D-Sorbitol [extracellular space] ⇌ D-Sorbitol [periplasm]
   Genes: SEED_fig_6666666_289150_peg_2100

127. L-serine transport via diffusion (extracellular to periplasm) (SERtex)
   L-Serine [extracellular space] ⇌ L-Serine [periplasm]
   Genes: SEED_fig_6666666_289150_peg_2100

128. Sulfite transport via diffusion (extracellular to periplasm) (SO3tex)
   Sulfite [extracellular space] ⇌ Sulfite [periplasm]
   Genes: SEED_fig_6666666_289150_peg_2100 or SEED_fig_6666666_289150_peg_521 or SEED_fig_6666666_289150_peg_58

129. Sulfate transport via diffusion (extracellular to periplasm) (SO4tex)
   Sulfate [extracellular space] ⇌ Sulfate [periplasm]
   Genes: SEED_fig_6666666_289150_peg_2100 or SEED_fig_6666666_289150_peg_521 or SEED_fig_6666666_289150_peg_58

130. Spermidine transport via diffusion (extracellular to periplasm) (SPMDtex)
   Spermidine [extracellular space] ⇌ Spermidine [periplasm]
   Genes: SEED_fig_6666666_289150_peg_2100

131. Succinate transport via diffusion (extracellular to periplasm) (SUCCtex)
   Succinate [extracellular space] ⇌ Succinate [periplasm]
   Genes: SEED_fig_6666666_289150_peg_2100

132. Sucrose transport transport via diffusion (extracellular to periplasm) (SUCRtex)
   Sucrose [extracellular space] ⇌ Sucrose [periplasm]
   Genes: SEED_fig_6666666_289150_peg_2100

133. D-tartrate transport via diffusion (extracellular to periplasm) (TARTRDtex)
   D-tartrate [extracellular space] ⇌ D-tartrate [periplasm]
   Genes: SEED_fig_6666666_289150_peg_2100

134. Tartrate transport via diffusion (extracellular to periplasm) (TARTRtex)
   L-tartrate [extracellular space] ⇌ L-tartrate [periplasm]
   Genes: SEED_fig_6666666_289150_peg_2100

135. Thiocyanate transport via diffusion (extracellular to periplasm) (TCYNTtex)
   Thiocyanate [extracellular space] ⇌ Thiocyanate [periplasm]
   Genes: SEED_fig_6666666_289150_peg_2100

136. Thymidine transport via diffusion (extracellular to periplasm) (THMDtex)
   Thymidine [extracellular space] ⇌ Thymidine [periplasm]
   Genes: SEED_fig_6666666_289150_peg_2100

137. Thiamine transport via diffusion (extracellular to periplasm) (THMtex)
   Thiamin [extracellular space] ⇌ Thiamin [periplasm]
   Genes: SEED_fig_6666666_289150_peg_2100

138. L-threonine transport via diffusion (extracellular to periplasm) (THRtex)
   L-Threonine [extracellular space] ⇌ L-Threonine [periplasm]
   Genes: SEED_fig_6666666_289150_peg_2100

139. Trimethylamine N-oxide transport via diffusion (extracellular to periplasm) (TMAOtex)
   Trimethylamine N-oxide [extracellular space] ⇌ Trimethylamine N-oxide [periplasm]
   Genes: SEED_fig_6666666_289150_peg_2100

140. Trimethylamine transport via diffusion (extracellular to periplasm) (TMAtex)
   Trimethylamine [extracellular space] ⇌ Trimethylamine [periplasm]
   Genes: SEED_fig_6666666_289150_peg_2100

141. Trehalose transport via diffusion (extracellular to periplasm) (TREtex)
   Trehalose [extracellular space] ⇌ Trehalose [periplasm]
   Genes: SEED_fig_6666666_289150_peg_2100

142. L-tryptophan transport via diffusion (extracellular to periplasm) (TRPtex)
   L-Tryptophan [extracellular space] ⇌ L-Tryptophan [periplasm]
   Genes: SEED_fig_6666666_289150_peg_2100

143. Thiosulfate transport via diffusion (extracellular to periplasm) (TSULtex)
   Thiosulfate [extracellular space] ⇌ Thiosulfate [periplasm]
   Genes: SEED_fig_6666666_289150_peg_2100 or SEED_fig_6666666_289150_peg_521 or SEED_fig_6666666_289150_peg_58

144. Tetracycline transport via diffusion (extracellular to periplasm) (TTRCYCtex)
   Tetracycline [extracellular space] ⇌ Tetracycline [periplasm]
   Genes: SEED_fig_6666666_289150_peg_2100

145. Tyramine transport via diffusion (extracellular to periplasm) (TYMtex)
   Tyramine [extracellular space] ⇌ Tyramine [periplasm]
   Genes: SEED_fig_6666666_289150_peg_2100

146. L-tyrosine transport via diffusion (extracellular to periplasm) (TYRtex)
   L-Tyrosine [extracellular space] ⇌ L-Tyrosine [periplasm]
   Genes: SEED_fig_6666666_289150_peg_2100

147. Urea transport via diffusion (extracellular to periplasm) (UREAtex)
   Urea [extracellular space] ⇌ Urea [periplasm]
   Genes: SEED_fig_6666666_289150_peg_2100

148. L-valine transport via diffusion (extracellular to periplasm) (VALtex)
   L-Valine [extracellular space] ⇌ L-Valine [periplasm]
   Genes: SEED_fig_6666666_289150_peg_2100 or SEED_fig_6666666_289150_peg_521 or SEED_fig_6666666_289150_peg_58

149. Xanthine transport via diffusion (extracellular to periplasm) (XANtex)
   Xanthine [extracellular space] ⇌ Xanthine [periplasm]
   Genes: SEED_fig_6666666_289150_peg_2100

150. Xanthosine transport via diffusion (extracellular to periplasm) (XTSNtex)
   Xanthosine [extracellular space] ⇌ Xanthosine [periplasm]
   Genes: SEED_fig_6666666_289150_peg_2100

151. D-xylose transport via diffusion (extracellular to periplasm) (XYLtex)
   D-Xylose [extracellular space] ⇌ D-Xylose [periplasm]
   Genes: SEED_fig_6666666_289150_peg_2100

152. Zinc (Zn+2) transport via diffusion (extracellular to periplasm) (Zn2tex)
   Zinc [extracellular space] ⇌ Zinc [periplasm]
   Genes: SEED_fig_6666666_289150_peg_2100 or SEED_fig_6666666_289150_peg_521 or SEED_fig_6666666_289150_peg_58

Genes: SEED_fig_6666666_289150_peg_2100, SEED_fig_6666666_289150_peg_521, SEED_fig_6666666_289150_peg_58, SEED_fig_6666666_289150_peg_2548